One subsystem of Skeletal Muscle ['T3(81437)'] (ACabbia/tissueModels-distance), a genome-scale metabolic model of an organism or community that the file does not name: 6 reactions and 5 genes.
The model file names no subsystems; reactions are grouped by the subsystem or pathway that their identifiers have in BiGG, VMH, KEGG or MetaCyc, so a group may be only a fragment of its pathway.

- L-cysteine + dioxygen -> 3-sulfino-L-alanine(1-) + 2 proton in the cytoplasm. cysteine oxidase (EC 1.13.11.20), encoded by HGNC:1795.
- 3-sulfino-L-alanine(1-) + 2 proton -> carbon dioxide + hypotaurine in the cytoplasm. 3-Sulfino-L-alanine carboxy-lyase (EC 4.1.1.29), encoded by HGNC:18966 or HGNC:4092 or HGNC:4093.
- water + hypotaurine + NAD(1-) <-> proton + NADH(2-) + taurine in the cytoplasm. hypotaurine:NAD+ oxidoreductase Taurine and hypotaurine metabolism EC:1.8.1.3, no gene assigned.
- sodium(1+) [cytoplasm] + taurine [cytoplasm] <-> sodium(1+) [peroxisome] + taurine [peroxisome]. taurine transport (sodium symport) (cytosol to peroxisome), encoded by HGNC:11052.
- 2 3-sulfino-L-alanine(1-) + 2 proton + dioxygen -> 2 L-cysteate(1-) in the cytoplasm. cysteinesulfinic acid oxidase, no gene assigned.
- L-cysteate(1-) + proton -> carbon dioxide + taurine in the cytoplasm. 3-Sulfoalanine carboxy-lyase (EC 4.1.1.15, 4.1.1.29), encoded by HGNC:18966 or HGNC:4092 or HGNC:4093.

Subsystem: Taurine and hypotaurine metabolism